One subsystem of Listeria_monocytogenes_Finland_1988 (opencobra/cobratoolbox), a genome-scale metabolic model of Listeria monocytogenes: 5 reactions and 6 genes.

1. Hydroxymethylglutaryl CoA synthase, EC 2.3.3.10
   H+ + CoA + Hydroxymethylglutaryl-CoA ⇌ H2O + Acetyl-CoA + Acetoacetyl-CoA  (cytosol)
   Genes: 393127.9.peg.1422

2. mevalonate kinase (atp) cytosol
   ATP + (R)-mevalonate → H+ + ADP + (R)-5-phosphonatomevalonate(3-)  (cytosol)
   Genes: 393127.9.peg.11

3. phosphomevalonate kinase, cytosol
   ATP + (R)-5-phosphonatomevalonate(3-) → ADP + (R)-5-Diphosphomevalonate  (cytosol)
   Genes: 393127.9.peg.13

4. diphosphomevalonate decarboxylase, cytosol
   ATP + (R)-5-Diphosphomevalonate → CO2 + phosphate + ADP + Isopentenyl diphosphate  (cytosol)
   Genes: 393127.9.peg.12

5. isopentenyl-diphosphate D-isomerase, EC 5.3.3.2
   Isopentenyl diphosphate ⇌ Dimethylallyl diphosphate  (cytosol)
   Genes: 393127.9.peg.1388 or 393127.9.peg.1389

Subsystem: Squalene and cholesterol synthesis